A KEGG organism pathway
Organism: Chamaea fasciata (wrentit) (Eukaryotes > Animals > Birds > Passeriformes)
Projected from a reference pathway through KEGG orthologs, so not all of it need apply to this organism.
Only part of this genome's gene assignments is listed here.

## Reaction sequence 1 (genes listed for only part of it)
Step 1: IMP => N6-(1,2-Dicarboxyethyl)-AMP. GTP + IMP + L-Aspartate <=> GDP + Orthophosphate + N6-(1,2-Dicarboxyethyl)-AMP (R01135, EC 6.3.4.4). Catalysed by adenylosuccinate synthase: ADSS2 (136286684), ADSS1 (136292760).
Step 2: N6-(1,2-Dicarboxyethyl)-AMP => AMP. N6-(1,2-Dicarboxyethyl)-AMP <=> Fumarate + AMP (R01083, EC 4.3.2.2). Catalysed by adenylosuccinate lyase: ADSL (136289914).
Step 3: AMP <=> ADP. ATP + AMP <=> 2 ADP (R00127, EC 2.7.4.3). Catalysed by adenylate kinase: AK6 (136288971). Alternatively: Nucleoside triphosphate + AMP <=> NDP + ADP (R00333, EC 2.7.4.10). Catalysed by nucleoside-triphosphate--adenylate kinase: AK3 (136288092).
Step 4: ADP <=> ATP. Reaction R00331.

## Reaction sequence 2 (genes listed for only part of it)
Step 1: UDP <=> dUDP. dUDP + Thioredoxin disulfide + H2O <=> Thioredoxin + UDP (R02018, EC 1.17.4.1). Catalysed by ribonucleoside-diphosphate reductase subunit M1: RRM1 (136285716); ribonucleoside-diphosphate reductase subunit M2: RRM2B (136286305), RRM2 (136287310).
Step 2: dUDP <=> dUTP. Reaction R02331.
Step 3: dUTP => dUMP. dUTP + H2O <=> dUMP + Diphosphate (R02100, EC 3.6.1.23). Catalysed by dUTP diphosphatase: DUT (136296746).
Step 4: dUMP => dTMP. Reaction R02101 or R06613.
Step 5: dTMP => dTDP. ATP + dTMP <=> ADP + dTDP (R02094, EC 2.7.4.9). Catalysed by dTMP kinase: DTYMK (136295492).
Step 6: dTDP <=> dTTP. Reaction R02093.

## Reaction sequence 3 (genes listed for only part of it)
Step 1: AMP => IMP. AMP + H2O <=> IMP + Ammonia (R00181, EC 3.5.4.6). Catalysed by AMP deaminase: AMPD3 (136292174), AMPD1 (136300978), AMPD2 (136300995).
Step 2: IMP => Inosine. IMP + H2O <=> Inosine + Orthophosphate (R01126, EC 3.1.3.5). Catalysed by 5'-nucleotidase: NT5C1B (136287334), 136292260, NT5C2 (136293877), NT5M (136297888), NT5C (136299209), NT5C1A (136301467), 136302804; 5'-nucleotidase: NT5E (136287152).
Step 3: From the substrate of step 1: AMP => Adenosine. AMP + H2O <=> Adenosine + Orthophosphate (R00183, EC 3.1.3.5). Catalysed by 5'-nucleotidase: NT5C1B, 136292260, NT5C2, NT5M, NT5C, NT5C1A, 136302804; 5'-nucleotidase: NT5E.
Step 4: Adenosine => Inosine. Adenosine + H2O <=> Inosine + Ammonia (R01560, EC 3.5.4.4). Catalysed by adenosine deaminase: ADA (136298401).
Step 5: Inosine <=> Hypoxanthine. Reaction R01863.
Step 6: Hypoxanthine => Xanthine. Hypoxanthine + NAD+ + H2O <=> Xanthine + NADH + H+ (R01768, EC 1.17.1.4). Catalysed by xanthine dehydrogenase/oxidase: XDH (136286502). Alternatively: Hypoxanthine + Oxygen + H2O <=> Xanthine + Hydrogen peroxide (R01769, EC 1.17.3.2). Catalysed by xanthine dehydrogenase/oxidase: XDH.
Step 7: Xanthine => Urate. Xanthine + NAD+ + H2O <=> Urate + NADH + H+ (R02103, EC 1.17.1.4). Catalysed by xanthine dehydrogenase/oxidase: XDH. Alternatively: Xanthine + H2O + Oxygen <=> Urate + Hydrogen peroxide (R02107, EC 1.17.3.2). Catalysed by xanthine dehydrogenase/oxidase: XDH.

## Reaction sequence 4 (genes listed for only part of it)
Step 1: ADP => dADP. dADP + Thioredoxin disulfide + H2O <=> Thioredoxin + ADP (R02017, EC 1.17.4.1). Catalysed by ribonucleoside-diphosphate reductase subunit M1: RRM1; ribonucleoside-diphosphate reductase subunit M2: RRM2B, RRM2.
Step 2: dADP <=> dATP. Reaction R01137.
Step 3: New starting compound: GDP => dGDP. dGDP + Thioredoxin disulfide + H2O <=> GDP + Thioredoxin (R02019, EC 1.17.4.1). Catalysed by ribonucleoside-diphosphate reductase subunit M1: RRM1; ribonucleoside-diphosphate reductase subunit M2: RRM2B, RRM2.
Step 4: dGDP <=> dGTP. Reaction R01857.
Step 5: New starting compound: CDP => dCDP. dCDP + Thioredoxin disulfide + H2O <=> Thioredoxin + CDP (R02024, EC 1.17.4.1). Catalysed by ribonucleoside-diphosphate reductase subunit M1: RRM1; ribonucleoside-diphosphate reductase subunit M2: RRM2B, RRM2.
Step 6: dCDP <=> dCTP. Reaction R02326.
Step 7: New starting compound: UDP <=> dUDP. Reaction R02018 (RRM1, RRM2B, RRM2), as in step 1 of reaction sequence 2.
Step 8: dUDP <=> dUTP. Reaction R02331.

## Reaction sequence 5 (genes listed for only part of it)
Step 1: UMP <=> UDP. ATP + UMP <=> ADP + UDP (R00158, EC 2.7.4.14). Catalysed by UMP-CMP kinase: CMPK1 (136294737).
Step 2: UDP <=> UTP. Reaction R00156.
Step 3: UTP => CTP. ATP + UTP + Ammonia <=> ADP + Orthophosphate + CTP (R00571, EC 6.3.4.2). Catalysed by CTP synthase: CTPS2 (136285559), CTPS1 (136301412). Alternatively: ATP + UTP + L-Glutamine + H2O <=> ADP + Orthophosphate + CTP + L-Glutamate (R00573, EC 6.3.4.2). Catalysed by CTP synthase: CTPS2, CTPS1.
Step 4: CTP <=> CDP. Reaction R00570.

## Reaction sequence 6 (genes listed for only part of it)
Step 1: GMP => Guanosine. GMP + H2O <=> Guanosine + Orthophosphate (R01227, EC 3.1.3.5). Catalysed by 5'-nucleotidase: NT5C1B, 136292260, NT5C2, NT5M, NT5C, NT5C1A, 136302804; 5'-nucleotidase: NT5E.
Step 2: Guanosine <=> Guanine. Reaction R02147.
Step 3: Guanine => Xanthine. Guanine + H2O <=> Xanthine + Ammonia (R01676, EC 3.5.4.3). Catalysed by guanine deaminase: GDA (136288323).
Step 4: Xanthine => Urate. Reaction R02103 (XDH), as in step 7 of reaction sequence 3. Alternatively: Reaction R02107 (XDH), as in step 7 of reaction sequence 3.

## Further reactions
* Xanthosine 5'-phosphate => GMP. ATP + Xanthosine 5'-phosphate + Ammonia <=> AMP + Diphosphate + GMP (R01230, EC 6.3.5.2). Catalysed by GMP synthase (glutamine-hydrolysing): GMPS (136295207).
* Xanthosine 5'-phosphate => GMP. ATP + Xanthosine 5'-phosphate + L-Glutamine + H2O <=> AMP + Diphosphate + GMP + L-Glutamate (R01231, EC 6.3.5.2). Catalysed by GMP synthase (glutamine-hydrolysing): GMPS.
* ADP => AMP. ADP + H2O <=> AMP + Orthophosphate (R00122, EC 3.6.1.5). Catalysed by apyrase: ENTPD1 (136293944), ENTPD3 (136295267), ENTPD8 (136299427), 136299479.
* Adenine <=> AMP. AMP + Diphosphate <=> Adenine + 5-Phospho-alpha-D-ribose 1-diphosphate (R00190, EC 2.4.2.7). Catalysed by adenine phosphoribosyltransferase: APRT (136295993).
* GDP => GMP. GDP + H2O <=> GMP + Orthophosphate (R00328, EC 3.6.1.5, 3.6.1.6). Catalysed by apyrase: ENTPD1, ENTPD3, ENTPD8, 136299479; ectonucleoside triphosphate diphosphohydrolase 5/6: ENTPD6 (136286249), ENTPD5 (136292578); soluble calcium-activated nucleotidase 1: CANT1 (136299252); ectonucleoside triphosphate diphosphohydrolase 4: 136304269.
* GMP => IMP. IMP + Ammonia + NADP+ <=> GMP + NADPH + H+ (R01134, EC 1.7.1.7). Catalysed by GMP reductase: GMPR (136292740).
* Deoxyguanosine => dGMP. ATP + Deoxyguanosine <=> ADP + dGMP (R01967, EC 2.7.1.113). Catalysed by deoxycitidine/deoxyadenosine/deoxyguanosine kinase: DCK (136290388), 136297364.
* dGMP => Deoxyguanosine. dGMP + H2O <=> Deoxyguanosine + Orthophosphate (R01968, EC 3.1.3.5, 3.1.3.89). Catalysed by 5'-nucleotidase: NT5C1B, 136292260, NT5C2, NT5M, NT5C, NT5C1A, 136302804; 5'-deoxynucleotidase: HDDC2 (136287000); 5'-nucleotidase: NT5E.
* CDP => CMP. CDP + H2O <=> CMP + Orthophosphate (R00514, EC 3.6.1.5). Catalysed by apyrase: ENTPD1, ENTPD3, ENTPD8, 136299479.
* UMP => Uridine. UMP + H2O <=> Uridine + Orthophosphate (R00963, EC 3.1.3.5). Catalysed by 5'-nucleotidase: NT5C1B, 136292260, NT5C2, NT5M, NT5C, NT5C1A, 136302804; 5'-nucleotidase: NT5E.
* Uridine => UMP. ATP + Uridine <=> ADP + UMP (R00964, EC 2.7.1.48). Catalysed by uridine kinase: 136287453, UCK2 (136294409), UCKL1 (136298169), UCK1 (136299417).
* Uridine => UMP. GTP + Uridine <=> GDP + UMP (R00968, EC 2.7.1.48). Catalysed by uridine kinase: 136287453, UCK2, UCKL1, UCK1.
* Uridine <=> Uracil. Uridine + Orthophosphate <=> Uracil + alpha-D-Ribose 1-phosphate (R01876, EC 2.4.2.3). Catalysed by uridine phosphorylase: UPP1 (136291094), UPP2 (136293031).
* CMP => Cytidine. CMP + H2O <=> Cytidine + Orthophosphate (R00511, EC 3.1.3.5). Catalysed by 5'-nucleotidase: NT5C1B, 136292260, NT5C2, NT5M, NT5C, NT5C1A, 136302804; 5'-nucleotidase: NT5E.
* Cytidine => CMP. ATP + Cytidine <=> ADP + CMP (R00513, EC 2.7.1.48). Catalysed by uridine kinase: 136287453, UCK2, UCKL1, UCK1.
* CMP <=> CDP. ATP + CMP <=> ADP + CDP (R00512, EC 2.7.4.14). Catalysed by UMP-CMP kinase: CMPK1.
* Cytidine => CMP. GTP + Cytidine <=> GDP + CMP (R00517, EC 2.7.1.48). Catalysed by uridine kinase: 136287453, UCK2, UCKL1, UCK1.
* Cytidine => Uridine. Cytidine + H2O <=> Uridine + Ammonia (R01878, EC 3.5.4.5). Catalysed by cytidine deaminase: CDA (136300551).
* dCMP => dUMP. dCMP + H2O <=> dUMP + Ammonia (R01663, EC 3.5.4.12). Catalysed by dCMP deaminase: DCTD (136291152).
* dUMP => dUDP. ATP + dUMP <=> ADP + dUDP (R02098, EC 2.7.4.9). Catalysed by dTMP kinase: DTYMK.
* dUMP => Deoxyuridine. dUMP + H2O <=> Deoxyuridine + Orthophosphate (R02102, EC 3.1.3.5, 3.1.3.89). Catalysed by 5'-nucleotidase: NT5C1B, 136292260, NT5C2, NT5M, NT5C, NT5C1A, 136302804; 5'-deoxynucleotidase: HDDC2; 5'-nucleotidase: NT5E.
* Deoxyuridine => dUMP. ATP + Deoxyuridine <=> ADP + dUMP (R02099, EC 2.7.1.21). Catalysed by thymidine kinase: TK1 (136299097).
* dCMP => Deoxycytidine. dCMP + H2O <=> Deoxycytidine + Orthophosphate (R01664, EC 3.1.3.5, 3.1.3.89). Catalysed by 5'-nucleotidase: NT5C1B, 136292260, NT5C2, NT5M, NT5C, NT5C1A, 136302804; 5'-deoxynucleotidase: HDDC2; 5'-nucleotidase: NT5E.
* Deoxycytidine => dCMP. ATP + Deoxycytidine <=> ADP + dCMP (R01666, EC 2.7.1.74). Catalysed by deoxycitidine/deoxyadenosine/deoxyguanosine kinase: DCK, 136297364.
* dCMP <=> dCDP. ATP + dCMP <=> ADP + dCDP (R01665, EC 2.7.4.14). Catalysed by UMP-CMP kinase: CMPK1.
* Deoxycytidine => Deoxyuridine. Deoxycytidine + H2O <=> Deoxyuridine + Ammonia (R02485, EC 3.5.4.5). Catalysed by cytidine deaminase: CDA.
* dTMP => Thymidine. dTMP + H2O <=> Thymidine + Orthophosphate (R01569, EC 3.1.3.5, 3.1.3.89). Catalysed by 5'-nucleotidase: NT5C1B, 136292260, NT5C2, NT5M, NT5C, NT5C1A, 136302804; 5'-deoxynucleotidase: HDDC2; 5'-nucleotidase: NT5E.
* Thymidine => dTMP. ATP + Thymidine <=> ADP + dTMP (R01567, EC 2.7.1.21). Catalysed by thymidine kinase: TK1.
* dTDP => dTMP. dTDP + H2O <=> dTMP + Orthophosphate (R02092, EC 3.6.1.5). Catalysed by apyrase: ENTPD1, ENTPD3, ENTPD8, 136299479.
* dTTP => dTDP. dTTP + H2O <=> dTDP + Orthophosphate (R02095, EC 3.6.1.5). Catalysed by apyrase: ENTPD1, ENTPD3, ENTPD8, 136299479.
* dTTP => dTMP. dTTP + H2O <=> dTMP + Diphosphate (R11323, EC 3.6.1.9, 3.6.1.-). Catalysed by ectonucleotide pyrophosphatase/phosphodiesterase family member 1/3: ENPP1 (136286978), ENPP3 (136286979); putative bifunctional nucleoside triphosphate pyrophosphatase / methyltransferase: ASMTL (136285381).
* Adenosine <=> AMP. ATP + Adenosine <=> ADP + AMP (R00185, EC 2.7.1.20). Catalysed by adenosine kinase: ADK (136294058).
* Xanthosine 5'-phosphate => Xanthosine. Xanthosine 5'-phosphate + H2O <=> Xanthosine + Orthophosphate (R02719, EC 3.1.3.5). Catalysed by 5'-nucleotidase: NT5C1B, 136292260, NT5C2, NT5M, NT5C, NT5C1A, 136302804; 5'-nucleotidase: NT5E.
* ATP => ADP. ATP + H2O <=> ADP + Orthophosphate (R00086, EC 3.6.1.15, 3.6.1.5). Catalysed by apyrase: ENTPD1, ENTPD3, ENTPD8, 136299479; nucleoside-triphosphatase: NTPCR (136286804).
* ATP => AMP. ATP + H2O <=> AMP + Diphosphate (R00087, EC 3.6.1.9). Catalysed by ectonucleotide pyrophosphatase/phosphodiesterase family member 1/3: ENPP1, ENPP3.
* GTP => GDP. GTP + H2O <=> GDP + Orthophosphate (R00335, EC 3.6.1.5). Catalysed by apyrase: ENTPD1, ENTPD3, ENTPD8, 136299479.
* GTP => GMP. GTP + H2O <=> GMP + Diphosphate (R00426, EC 3.6.1.9). Catalysed by ectonucleotide pyrophosphatase/phosphodiesterase family member 1/3: ENPP1, ENPP3.
* UTP => UDP. UTP + H2O <=> UDP + Orthophosphate (R00159, EC 3.6.1.5). Catalysed by apyrase: ENTPD1, ENTPD3, ENTPD8, 136299479.
* UTP => UMP. UTP + H2O <=> UMP + Diphosphate (R00662, EC 3.6.1.9, 3.6.1.-). Catalysed by ectonucleotide pyrophosphatase/phosphodiesterase family member 1/3: ENPP1, ENPP3; putative bifunctional nucleoside triphosphate pyrophosphatase / methyltransferase: ASMTL.
* CTP => CMP. CTP + H2O <=> CMP + Diphosphate (R00515, EC 3.6.1.9, 3.6.1.-). Catalysed by ectonucleotide pyrophosphatase/phosphodiesterase family member 1/3: ENPP1, ENPP3; putative bifunctional nucleoside triphosphate pyrophosphatase / methyltransferase: ASMTL.
* CTP => CDP. CTP + H2O <=> CDP + Orthophosphate (R00569, EC 3.6.1.5). Catalysed by apyrase: ENTPD1, ENTPD3, ENTPD8, 136299479.
* XTP => Xanthosine 5'-phosphate. XTP + H2O <=> Xanthosine 5'-phosphate + Diphosphate (R02720, EC 3.6.1.66). Catalysed by XTP/dITP diphosphohydrolase: ITPA (136294384).
* dITP => 2'-Deoxyinosine 5'-phosphate. dITP + H2O <=> 2'-Deoxyinosine 5'-phosphate + Diphosphate (R03531, EC 3.6.1.66). Catalysed by XTP/dITP diphosphohydrolase: ITPA.
* 2'-Deoxyinosine 5'-phosphate => Deoxyinosine. 2'-Deoxyinosine 5'-phosphate + H2O <=> Deoxyinosine + Orthophosphate (R12958, EC 3.1.3.5, 3.1.3.89). Catalysed by 5'-nucleotidase: NT5C1B, 136292260, NT5C2, NT5M, NT5C, NT5C1A, 136302804; 5'-deoxynucleotidase: HDDC2; 5'-nucleotidase: NT5E.
* ITP => IDP. ITP + H2O <=> IDP + Orthophosphate (R00719, EC 3.6.1.5). Catalysed by apyrase: ENTPD1, ENTPD3, ENTPD8, 136299479.
* IDP => IMP. IDP + H2O <=> IMP + Orthophosphate (R00961, EC 3.6.1.5, 3.6.1.6). Catalysed by apyrase: ENTPD1, ENTPD3, ENTPD8, 136299479; ectonucleoside triphosphate diphosphohydrolase 5/6: ENTPD6, ENTPD5; soluble calcium-activated nucleotidase 1: CANT1; ectonucleoside triphosphate diphosphohydrolase 4: 136304269.
* dAMP <=> dADP. ATP + dAMP <=> ADP + dADP (R01547, EC 2.7.4.3). Catalysed by adenylate kinase: AK6.
* dAMP => Deoxyadenosine. dAMP + H2O <=> Deoxyadenosine + Orthophosphate (R02088, EC 3.1.3.5, 3.1.3.89). Catalysed by 5'-nucleotidase: NT5C1B, 136292260, NT5C2, NT5M, NT5C, NT5C1A, 136302804; 5'-deoxynucleotidase: HDDC2; 5'-nucleotidase: NT5E.
* Deoxyadenosine => dAMP. ATP + Deoxyadenosine <=> ADP + dAMP (R02089, EC 2.7.1.76). Catalysed by deoxycitidine/deoxyadenosine/deoxyguanosine kinase: DCK, 136297364.
* Deoxyadenosine => Deoxyinosine. Deoxyadenosine + H2O <=> Deoxyinosine + Ammonia (R02556, EC 3.5.4.4). Catalysed by adenosine deaminase: ADA.

This pathway is Nucleotide metabolism - Chamaea fasciata (wrentit).
KEGG pathway cfai01232
Class: Pathway map

## Modules complete in this genome
* Adenine ribonucleotide biosynthesis, IMP => ADP,ATP (M00049)
* Pyrimidine deoxyribonucleotide biosynthesis, UDP => dTTP (M00938)
